Organism: Homo sapiens
Category: Metabolic

Summary
A triglyceride (TG, triacylglycerol, TAG, or triacylglyceride) is an ester derived from glycerol and three fatty acids. Triglycerides are the main constituents of body fat in humans and other animals, as well as vegetable fat. They are also present in the blood to enable the bidirectional transference of adipose fat and blood glucose from the liver, and are a major component of human skin oils. (Wikipedia) De novo biosynthesis of triglycerides is also known as the phosphatidic acid pathway, and it is mainly associated with the liver and adipose tissue. All membrane-localized enzymes are coloured dark green in the image. First, dihydroxyacetone phosphate (or glycerone phosphate) from glycolysis is used by the cytosolic enzyme glycerol-3-phosphate dehydrogenase [NAD(+)] to synthesize sn-glycerol 3-phosphate. Second, the mitochondrial outer membrane enzyme glycerol-3-phosphate acyltransferase esterifies an acyl-group to the sn-1 position of sn-glycerol 3-phosphate to form 1-acyl-sn-glycerol 3-phosphate (lysophosphatidic acid or LPA). The next three steps are localized to the endoplasmic reticulum membrane. The enzyme 1-acyl-sn-glycerol-3-phosphate acyltransferase converts LPA into phosphatidic acid (1,2-diacyl-sn-glycerol 3-phosphate) by esterifying an acyl-group to the sn-2 position of the glycerol backbone. Next, magnesium-dependent phosphatidate phosphatase catalyzes the conversion of phosphatidic acid into diacylglycerol. Last, the enzyme diacylglycerol O-acyltransferase synthesizes triacylglycerol from diacylglycerol and a fatty acyl-CoA.

Steps
1. NADH + Dihydroxyacetone phosphate + Hydrogen Ion => NAD + Glycerol 3-phosphate; catalysed by Glycerol-3-phosphate dehydrogenase [NAD(+)], cytoplasmic (GPD1)
2. Docosadienoyl-CoA + Glycerol 3-phosphate => Coenzyme A + LPA(22:2(13Z,16Z)/0:0); catalysed by Glycerol-3-phosphate acyltransferase 1, mitochondrial (GPAM)
3. LPA(22:2(13Z,16Z)/0:0) + Tetradecanoyl-CoA => Coenzyme A + PA(22:2(13Z,16Z)/14:0); catalysed by 1-acyl-sn-glycerol-3-phosphate acyltransferase alpha (AGPAT1)
4. PA(22:2(13Z,16Z)/14:0) + Water => DG(22:2(13Z,16Z)/14:0/0:0) + Phosphate; catalysed by Phosphatidate phosphatase LPIN1 (LPIN1)
5. DG(22:2(13Z,16Z)/14:0/0:0) + Stearidonoyl-CoA => Coenzyme A + TG(22:2(13Z,16Z)/14:0/18:4(6Z,9Z,12Z,15Z)); catalysed by Diacylglycerol O-acyltransferase 1 (DGAT1)

Linked pathways
Glycolysis via Dihydroxyacetone phosphate

Proteins
Glycerol-3-phosphate acyltransferase 1, mitochondrial (GPAM, Q9HCL2); Glycerol-3-phosphate dehydrogenase [NAD(+)], cytoplasmic (GPD1, P21695); 1-acyl-sn-glycerol-3-phosphate acyltransferase alpha (AGPAT1, Q99943); Diacylglycerol O-acyltransferase 1 (DGAT1, O75907); Phosphatidate phosphatase LPIN1 (LPIN1, Q14693)

Metabolites
Coenzyme A; DG(22:2(13Z,16Z)/14:0/0:0); Dihydroxyacetone phosphate; Docosadienoyl-CoA; Glycerol 3-phosphate; Hydrogen Ion; LPA(22:2(13Z,16Z)/0:0); NAD; NADH; PA(22:2(13Z,16Z)/14:0); Phosphate; Stearidonoyl-CoA; TG(22:2(13Z,16Z)/14:0/18:4(6Z,9Z,12Z,15Z)); Tetradecanoyl-CoA; Water

References
PMID 18238778, PMID 21873652, PMID 16214399, PMID 8944226, PMID 24549054, PMID 7772607, PMID 14702039, PMID 17974005

Pathway: De Novo Triacylglycerol Biosynthesis TG(22:2(13Z,16Z)/14:0/18:4(6Z,9Z,12Z,15Z)) (SMP0024979, PW025854)